# Cardiolipin Biosynthesis CL(14:0/16:0/22:5(7Z,10Z,13Z,16Z,19Z)/18:4(6Z,9Z,12Z,15Z)) (SMP0199949, PW201642)

Organism: Homo sapiens
Category: Metabolite Pathway / Metabolic

## Reactions among these elements
1. Dihydroxyacetone phosphate + NADH => Glycerol 3-phosphate + NAD; catalysed by Glycerol-3-phosphate dehydrogenase [NAD(+)], cytoplasmic (GPD1)
2. CDP-DG(14:0/16:0) + Glycerol 3-phosphate => PGP(14:0/16:0) + Cytidine monophosphate; catalysed by CDP-diacylglycerol--glycerol-3-phosphate 3-phosphatidyltransferase, mitochondrial
3. Tetradecanoyl-CoA  + Glycerol 3-phosphate => Coenzyme A + LysoPA(14:0/0:0); catalysed by Glycerol-3-phosphate acyltransferase (GPAM), glycerol-3-phosphate acyltransferase

## Proteins
Glycerol-3-phosphate dehydrogenase [NAD(+)], cytoplasmic (GPD1, P21695); 1-Acyl-sn-glycerol-3-phosphate acyltransferase epsilon (AGPAT5, Q9NUQ2); Phosphatidate cytidylyltransferase 2 (CDS2, O95674); CDP-diacylglycerol--glycerol-3-phosphate 3-phosphatidyltransferase, mitochondrial (PGS1, Q32NB8); Phosphatidylglycerophosphatase and protein-tyrosine phosphatase 1 (PTPMT1, Q8WUK0); Cardiolipin synthase (CRLS1, Q9UJA2); Glycerol-3-phosphate acyltransferase

## Genes in the diagram
GPAM

## Metabolites
CDP-DG(14:0/16:0); Coenzyme A; Cytidine monophosphate; Cytidine triphosphate; Dihydroxyacetone phosphate; Glycerol 3-phosphate; Hydrogen Ion; LysoPA(14:0/0:0); NAD; NADH; PA(14:0/16:0); PG(16:0/16:0); PGP(14:0/16:0); Phosphate; Pyrophosphate; Tetradecanoyl-CoA ; Water

## Description
Cardiolipin (CL) is an important component of the inner mitochondrial membrane where it constitutes about 20% of the total lipid composition. It is essential for the optimal function of numerous enzymes that are involved in mitochondrial energy metabolism (Wikipedia). Cardiolipin biosynthesis occurs mainly in the mitochondria, but there also exists an alternative synthesis route for CDP-diacylglycerol that takes place in the endoplasmic reticulum. This second route may supplement this pathway. All membrane-localized enzymes are coloured dark green in the image. First, dihydroxyacetone phosphate (or glycerone phosphate) from glycolysis is used by the cytosolic enzyme glycerol-3-phosphate dehydrogenase [NAD(+)] to synthesize sn-glycerol 3-phosphate. Second, the mitochondrial outer membrane enzyme glycerol-3-phosphate acyltransferase esterifies an acyl-group to the sn-1 position of sn-glycerol 3-phosphate to form 1-acyl-sn-glycerol 3-phosphate (lysophosphatidic acid or LPA). Third, the enzyme 1-acyl-sn-glycerol-3-phosphate acyltransferase converts LPA into phosphatidic acid (PA or 1,2-diacyl-sn-glycerol 3-phosphate) by esterifying an acyl-group to the sn-2 position of the glycerol backbone. PA is then transferred to the inner mitochondrial membrane to continue cardiolipin synthesis. Fourth, magnesium-dependent phosphatidate cytidylyltransferase catalyzes the conversion of PA into CDP-diacylglycerol. Fifth, CDP-diacylglycerol--glycerol-3-phosphate 3-phosphatidyltransferase synthesizes phosphatidylglycerophosphate (PGP). Sixth, phosphatidylglycerophosphatase and protein-tyrosine phosphatase dephosphorylates PGP to form phosphatidylglycerol (PG). Last, cardiolipin synthase catalyzes the synthesis of cardiolipin by transferring a phosphatidyl group from a second CDP-diacylglycerol to PG. It requires a divalent metal cation cofactor.

## References
PMID 16678169, PMID 21173190, PMID 22409430, PMID 18238778, PMID 16460752, PMID 24549054, PMID 7772607, PMID 14702039, PMID 17974005